Fatty Acid Degradation in Aliivibrio salmonicida
Subsystem of Aliivibrio_salmonicida_A_A32_bc76__testmultiplegenomes_RAST_fbamodel_SEED_model (TheMEMOLab/SalmonMicrobialGenomeAtlas_SMGA), a genome-scale metabolic model of Aliivibrio salmonicida. It holds 9 reactions and 5 genes.
The model file names no subsystems; reactions are grouped by the subsystem or pathway that their identifiers have in BiGG, VMH, KEGG or MetaCyc, so a group may be only a fragment of its pathway.

1. Acetyl-CoA:acetyl-CoA C-acetyltransferase, EC 2.3.1.9
   2 Acetyl-CoA => CoA + Acetoacetyl-CoA  (cytosol_0)
   Genes: Aliivibrio_salmonicida_A_A32_bc76__testmultiplegenomes.RAST.CDS.2089 or Aliivibrio_salmonicida_A_A32_bc76__testmultiplegenomes.RAST.CDS.15

2. (S)-3-Hydroxybutanoyl-CoA:NAD+ oxidoreductase, EC 1.1.1.211, 1.1.1.35
   NAD + (S)-3-Hydroxybutyryl-CoA <=> NADH + H+ + Acetoacetyl-CoA  (cytosol_0)
   Genes: (Aliivibrio_salmonicida_A_A32_bc76__testmultiplegenomes.RAST.CDS.2088 or Aliivibrio_salmonicida_A_A32_bc76__testmultiplegenomes.RAST.CDS.16) or (Aliivibrio_salmonicida_A_A32_bc76__testmultiplegenomes.RAST.CDS.2088 or Aliivibrio_salmonicida_A_A32_bc76__testmultiplegenomes.RAST.CDS.16)

3. (S)-3-Hydroxybutanoyl-CoA hydro-lyase, EC 4.2.1.-, 4.2.1.17, 4.2.1.55
   (S)-3-Hydroxybutyryl-CoA => H2O + Crotonyl-CoA  (cytosol_0)
   Genes: Aliivibrio_salmonicida_A_A32_bc76__testmultiplegenomes.RAST.CDS.2088 or Aliivibrio_salmonicida_A_A32_bc76__testmultiplegenomes.RAST.CDS.16

4. Octanoyl-CoA:oxygen 2-oxidoreductase, EC 1.3.3.6, 1.3.99.-, 1.3.99.13
   FAD + H+ + Octanoyl-CoA <=> FADH2 + (2E)-Octenoyl-CoA  (cytosol_0)
   Genes: Aliivibrio_salmonicida_A_A32_bc76__testmultiplegenomes.RAST.CDS.2219

5. Decanoyl-CoA:(acceptor) 2,3-oxidoreductase, EC 1.3.3.6, 1.3.99.-, 1.3.99.13
   FAD + H+ + Decanoyl-CoA <=> FADH2 + (2E)-Decenoyl-CoA  (cytosol_0)
   Genes: Aliivibrio_salmonicida_A_A32_bc76__testmultiplegenomes.RAST.CDS.2219

6. Tetradecanoyl-CoA:(acceptor) 2,3-oxidoreductase, EC 1.3.3.6, 1.3.99.-, 1.3.99.13
   FAD + H+ + Myristoyl-CoA <=> FADH2 + (2E)-Tetradecenoyl-CoA  (cytosol_0)
   Genes: Aliivibrio_salmonicida_A_A32_bc76__testmultiplegenomes.RAST.CDS.2219

7. (S)-3-Hydroxybutanoyl-CoA 3-epimerase, EC 5.1.2.3
   (S)-3-Hydroxybutyryl-CoA <=> (R)-3-Hydroxybutanoyl-CoA  (cytosol_0)
   Genes: Aliivibrio_salmonicida_A_A32_bc76__testmultiplegenomes.RAST.CDS.2088 or Aliivibrio_salmonicida_A_A32_bc76__testmultiplegenomes.RAST.CDS.16

8. Palmitoyl-CoA:oxygen 2-oxidoreductase, EC 1.3.3.6, 1.3.8.9, 1.3.99.-
   FAD + H+ + Palmitoyl-CoA <=> FADH2 + (2E)-Hexadecenoyl-CoA  (cytosol_0)
   Genes: Aliivibrio_salmonicida_A_A32_bc76__testmultiplegenomes.RAST.CDS.2219

9. Hexanoyl-CoA:(acceptor) 2,3-oxidoreductase, EC 1.3.3.6, 1.3.8.1, 1.3.99.-
   FAD + H+ + Hexanoyl-CoA <=> FADH2 + (2E)-Hexenoyl-CoA  (cytosol_0)
   Genes: Aliivibrio_salmonicida_A_A32_bc76__testmultiplegenomes.RAST.CDS.2219